Viral life cycle - HIV-1 - Leifsonia xyli subsp. cynodontis DSM 46306
KEGG pathway lxy03250
Organism: Leifsonia xyli subsp. cynodontis DSM 46306 (Prokaryotes > Bacteria > Actinomycetota > Leifsonia)
Derived from the reference map by orthology, which does not show that the pathway is active here.
Class: Genetic Information Processing > Information processing in viruses

[Genes]
O159_00180: peptidyl-prolyl cis-trans isomerase [K03767; EC 5.2.1.8]
